Glycine, serine, alanine, and threonine metabolism in Escherichia coli DEC6A
Subsystem of AGORA2 Escherichia coli DEC6A, a genome-scale metabolic model of Escherichia coli DEC6A, version 2.01. It holds 21 reactions and 35 genes.

1. Aminoacetone:Oxygen Oxidoreductase (Deaminating) (Flavin-Containing), EC 1.4.3.21, 1.4.3.4, 1.4.3.6
   ammonioacetone + H2O + O2 => Hydrogen peroxide + methylglyoxal + Ammonium  (cytosol)
   Genes: ECDEC6A_RS17230

2. aspartate kinase, irreversible
   L-aspartate + ATP => 4-Phospho-L-aspartate + ADP  (cytosol)
   Genes: 868160.3.4609.peg or 868160.3.4686.peg or 868160.3.5081.peg

3. aspartate-semialdehyde dehydrogenase, EC 1.2.1.11
   L-Aspartate 4-semialdehyde + NADP+ + phosphate <=> 4-Phospho-L-aspartate + H+ + NADPH  (cytosol)
   Genes: 868160.3.4085_2.peg

4. choline dehydrogenase, EC 1.1.1.-, 1.1.1.1
   Choline + NAD+ => betaine aldehyde + H+ + NADH  (cytosol)
   Genes: ECDEC6A_RS22350 or (ECDEC6A_RS22280 or ECDEC6A_RS02235 or ECDEC6A_RS05565 or WP_000741518.1 or ECDEC6A_RS16870 or ECDEC6A_RS17830 or WP_001058802.1)

5. betaine-aldehyde dehydrogenase, EC 1.2.1.8
   betaine aldehyde + H2O + NAD+ => glycine betaine + 2 H+ + NADH  (cytosol)
   Genes: ECDEC6A_RS22345

6. betaine-aldehyde dehydrogenase, EC 1.2.1.8
   betaine aldehyde + H2O + NADP+ => glycine betaine + 2 H+ + NADPH  (cytosol)
   Genes: ECDEC6A_RS22345

7. homoserine dehydrogenase (NADH), EC 1.1.1.3
   L-homoserine + NAD+ <=> L-Aspartate 4-semialdehyde + H+ + NADH  (cytosol)
   Genes: 868160.3.4609_1.peg or 868160.3.5081_1.peg

8. homoserine dehydrogenase (NADPH), EC 1.1.1.3
   L-homoserine + NADP+ <=> L-Aspartate 4-semialdehyde + H+ + NADPH  (cytosol)
   Genes: 868160.3.4609.peg or 868160.3.5081.peg

9. homoserine kinase, EC 2.7.1.39
   ATP + L-homoserine => ADP + H+ + O-phosphonato-L-homoserine(2-)  (cytosol)
   Genes: 868160.3.5082_6.peg

10. Threonine Synthase, EC 4.2.3.1
   H2O + O-phosphonato-L-homoserine(2-) => phosphate + L-threonine  (cytosol)
   Genes: 868160.3.5083.peg

11. Threonine aldolase
   L-threonine => Acetaldehyde + Glycine  (cytosol)
   Genes: 868160.3.995.peg

12. glycine-cleavage complex, EC 1.4.4.2
   Glycine + H+ + Lipoylprotein => S-Aminomethyldihydrolipoylprotein + CO2  (cytosol)
   Genes: ECDEC6A_RS09345

13. glycine cleavage complex, EC 2.1.2.10
   S-Aminomethyldihydrolipoylprotein + 5,6,7,8-Tetrahydrofolate => Dihydrolipolprotein + 5,10-Methylenetetrahydrofolate + Ammonium  (cytosol)
   Genes: (ECDEC6A_RS09340 and ECDEC6A_RS09335) or (WP_001028612.1 or ECDEC6A_RS11205)

14. glycine-cleavage complex, EC 1.8.1.4
   Dihydrolipolprotein + NAD+ => H+ + Lipoylprotein + NADH  (cytosol)
   Genes: ECDEC6A_RS23915 or (ECDEC6A_RS09340 and ECDEC6A_RS09345) or (ECDEC6A_RS09340 and unknown genes

15. Glycine Hydroxymethyltransferase, Reversible, EC 2.1.2.1
   L-serine + 5,6,7,8-Tetrahydrofolate <=> Glycine + H2O + 5,10-Methylenetetrahydrofolate  (cytosol)
   Genes: 868160.3.3087.peg

16. glycine C-acetyltransferase, EC 2.3.1.29
   Acetyl-CoA + Glycine <=> L-2-amino-3-oxobutanoic acid + CoA  (cytosol)
   Genes: 868160.3.3616_5.peg or 868160.3.4284_4.peg

17. L-threonine dehydrogenase, EC 1.1.1.103
   NAD+ + L-threonine => L-2-amino-3-oxobutanoic acid + H+ + NADH  (cytosol)
   Genes: 868160.3.4283.peg

18. L-Threonine Deaminase, EC 4.3.1.19
   L-threonine => 2-Oxobutanoate + Ammonium  (cytosol)
   Genes: 868160.3.3757_2.peg or 868160.3.4437_3.peg

19. Phosphoserine Transaminase, EC 2.6.1.52
   3-phosphonatooxypyruvate(3-) + L-glutamate => 2-Oxoglutarate + O-Phospho-L-serine  (cytosol)
   Genes: 868160.3.1037_2.peg

20. Phosphoserine Phosphatase (L-Serine), EC 3.1.3.3
   H2O + O-Phospho-L-serine => phosphate + L-serine  (cytosol)
   Genes: 868160.3.5063_4.peg

21. d_Serine deaminase, EC 4.3.1.18
   D-serine => Ammonium + Pyruvate  (cytosol)
   Genes: WP_000426427.1 or ECDEC6A_RS11830

Genes: ECDEC6A_RS17230, 868160.3.4085_2.peg, 868160.3.4609.peg, 868160.3.4686.peg, 868160.3.5081.peg, ECDEC6A_RS22345, ECDEC6A_RS22350, ECDEC6A_RS22280, ECDEC6A_RS02235, ECDEC6A_RS05565, WP_000741518.1, ECDEC6A_RS16870, ECDEC6A_RS17830, WP_001058802.1, ECDEC6A_RS09345, ECDEC6A_RS09340, ECDEC6A_RS09335, WP_001028612.1, ECDEC6A_RS11205, ECDEC6A_RS23915, 868160.3.3087.peg, 868160.3.3616_5.peg, 868160.3.4284_4.peg, 868160.3.4609_1.peg, 868160.3.5081_1.peg, 868160.3.5082_6.peg, 868160.3.1037_2.peg, 868160.3.5063_4.peg, WP_000426427.1, ECDEC6A_RS11830, 868160.3.995.peg, 868160.3.4283.peg, 868160.3.3757_2.peg, 868160.3.4437_3.peg, 868160.3.5083.peg